Organism: Homo sapiens

Pathways:
Cardiolipin Biosynthesis CL(16:1(9Z)/22:6(4Z,7Z,10Z,13Z,16Z,19Z)/22:5(4Z,7Z,10Z,13Z,16Z)/22:5(7Z,10Z,13Z,16Z,19Z)) (SMP27913); Cardiolipin Biosynthesis CL(16:1(9Z)/22:6(4Z,7Z,10Z,13Z,16Z,19Z)/22:5(4Z,7Z,10Z,13Z,16Z)/22:6(4Z,7Z,10Z,13Z,16Z,19Z)) (SMP27914); Cardiolipin Biosynthesis CL(16:1(9Z)/22:6(4Z,7Z,10Z,13Z,16Z,19Z)/22:5(7Z,10Z,13Z,16Z,19Z)/16:1(9Z)) (SMP27915); Cardiolipin Biosynthesis CL(16:1(9Z)/22:6(4Z,7Z,10Z,13Z,16Z,19Z)/22:5(7Z,10Z,13Z,16Z,19Z)/22:5(4Z,7Z,10Z,13Z,16Z)) (SMP27916); Cardiolipin Biosynthesis CL(16:1(9Z)/22:6(4Z,7Z,10Z,13Z,16Z,19Z)/22:5(7Z,10Z,13Z,16Z,19Z)/22:5(7Z,10Z,13Z,16Z,19Z)) (SMP27917); Cardiolipin Biosynthesis CL(16:1(9Z)/22:6(4Z,7Z,10Z,13Z,16Z,19Z)/22:5(7Z,10Z,13Z,16Z,19Z)/22:6(4Z,7Z,10Z,13Z,16Z,19Z)) (SMP27918); Cardiolipin Biosynthesis CL(16:1(9Z)/22:6(4Z,7Z,10Z,13Z,16Z,19Z)/22:6(4Z,7Z,10Z,13Z,16Z,19Z)/16:0) (SMP27919); Cardiolipin Biosynthesis CL(16:1(9Z)/22:6(4Z,7Z,10Z,13Z,16Z,19Z)/22:6(4Z,7Z,10Z,13Z,16Z,19Z)/16:1(9Z)) (SMP27920); Cardiolipin Biosynthesis CL(16:1(9Z)/22:6(4Z,7Z,10Z,13Z,16Z,19Z)/22:6(4Z,7Z,10Z,13Z,16Z,19Z)/18:0) (SMP27921); Cardiolipin Biosynthesis CL(16:1(9Z)/22:6(4Z,7Z,10Z,13Z,16Z,19Z)/22:6(4Z,7Z,10Z,13Z,16Z,19Z)/18:1(11Z)) (SMP27922); Cardiolipin Biosynthesis CL(16:1(9Z)/22:6(4Z,7Z,10Z,13Z,16Z,19Z)/22:6(4Z,7Z,10Z,13Z,16Z,19Z)/18:1(9Z)) (SMP27923); Cardiolipin Biosynthesis CL(16:1(9Z)/22:6(4Z,7Z,10Z,13Z,16Z,19Z)/22:6(4Z,7Z,10Z,13Z,16Z,19Z)/18:2(9Z,12Z)) (SMP27924); Cardiolipin Biosynthesis CL(16:1(9Z)/22:6(4Z,7Z,10Z,13Z,16Z,19Z)/22:6(4Z,7Z,10Z,13Z,16Z,19Z)/20:4(5Z,8Z,11Z,14Z)) (SMP27925); Cardiolipin Biosynthesis CL(16:1(9Z)/22:6(4Z,7Z,10Z,13Z,16Z,19Z)/22:6(4Z,7Z,10Z,13Z,16Z,19Z)/22:5(4Z,7Z,10Z,13Z,16Z)) (SMP27926); Cardiolipin Biosynthesis CL(16:1(9Z)/22:6(4Z,7Z,10Z,13Z,16Z,19Z)/22:6(4Z,7Z,10Z,13Z,16Z,19Z)/22:5(7Z,10Z,13Z,16Z,19Z)) (SMP27927); Cardiolipin Biosynthesis CL(16:1(9Z)/22:6(4Z,7Z,10Z,13Z,16Z,19Z)/22:6(4Z,7Z,10Z,13Z,16Z,19Z)/22:6(4Z,7Z,10Z,13Z,16Z,19Z)) (SMP27928); Cardiolipin Biosynthesis CL(18:0/16:0/16:1(9Z)/16:0) (SMP27929); Cardiolipin Biosynthesis CL(18:0/16:0/16:1(9Z)/16:1(9Z)) (SMP27930); Cardiolipin Biosynthesis CL(18:0/16:0/16:1(9Z)/18:0) (SMP27931); Cardiolipin Biosynthesis CL(18:0/16:0/18:0/16:0) (SMP27932); Cardiolipin Biosynthesis CL(18:0/16:0/18:0/16:1(9Z)) (SMP27933); Cardiolipin Biosynthesis CL(18:0/16:0/18:0/18:0) (SMP27934); Cardiolipin Biosynthesis CL(18:0/16:0/18:0/18:1(11Z)) (SMP27935); Cardiolipin Biosynthesis CL(18:0/16:0/18:0/18:1(9Z)) (SMP27936); Cardiolipin Biosynthesis CL(18:0/16:0/18:0/18:2(9Z,12Z)) (SMP27937); Cardiolipin Biosynthesis CL(18:0/16:0/18:0/20:4(5Z,8Z,11Z,14Z)) (SMP27938); Cardiolipin Biosynthesis CL(18:0/16:0/18:0/22:5(4Z,7Z,10Z,13Z,16Z)) (SMP27939); Cardiolipin Biosynthesis CL(18:0/16:0/18:0/22:5(7Z,10Z,13Z,16Z,19Z)) (SMP27940); Cardiolipin Biosynthesis CL(18:0/16:0/18:0/22:6(4Z,7Z,10Z,13Z,16Z,19Z)) (SMP27941); Cardiolipin Biosynthesis CL(18:0/16:0/18:1(11Z)/16:0) (SMP27942); Cardiolipin Biosynthesis CL(18:0/16:0/18:1(11Z)/18:0) (SMP27943); Cardiolipin Biosynthesis CL(18:0/16:0/18:1(11Z)/18:1(11Z)) (SMP27944); Cardiolipin Biosynthesis CL(18:0/16:0/18:1(11Z)/18:1(9Z)) (SMP27945); Cardiolipin Biosynthesis CL(18:0/16:0/18:1(9Z)/16:0) (SMP27946); Cardiolipin Biosynthesis CL(18:0/16:0/18:1(9Z)/18:0) (SMP27947); Cardiolipin Biosynthesis CL(18:0/16:0/18:1(9Z)/18:1(11Z)) (SMP27948); Cardiolipin Biosynthesis CL(18:0/16:0/18:1(9Z)/18:1(9Z)) (SMP27949); Cardiolipin Biosynthesis CL(18:0/16:0/18:2(9Z,12Z)/16:0) (SMP27950); Cardiolipin Biosynthesis CL(18:0/16:0/18:2(9Z,12Z)/18:0) (SMP27951); Cardiolipin Biosynthesis CL(18:0/16:0/18:2(9Z,12Z)/18:2(9Z,12Z)) (SMP27952); Cardiolipin Biosynthesis CL(18:0/16:0/20:4(5Z,8Z,11Z,14Z)/16:0) (SMP27953); Cardiolipin Biosynthesis CL(18:0/16:0/20:4(5Z,8Z,11Z,14Z)/18:0) (SMP27954); Cardiolipin Biosynthesis CL(18:0/16:0/20:4(5Z,8Z,11Z,14Z)/20:4(5Z,8Z,11Z,14Z)) (SMP27955); Cardiolipin Biosynthesis CL(18:0/16:0/22:5(4Z,7Z,10Z,13Z,16Z)/16:0) (SMP27956); Cardiolipin Biosynthesis CL(18:0/16:0/22:5(4Z,7Z,10Z,13Z,16Z)/18:0) (SMP27957); Cardiolipin Biosynthesis CL(18:0/16:0/22:5(4Z,7Z,10Z,13Z,16Z)/22:5(4Z,7Z,10Z,13Z,16Z)) (SMP27958); Cardiolipin Biosynthesis CL(18:0/16:0/22:5(4Z,7Z,10Z,13Z,16Z)/22:5(7Z,10Z,13Z,16Z,19Z)) (SMP27959); Cardiolipin Biosynthesis CL(18:0/16:0/22:5(7Z,10Z,13Z,16Z,19Z)/16:0) (SMP27960); Cardiolipin Biosynthesis CL(18:0/16:0/22:5(7Z,10Z,13Z,16Z,19Z)/18:0) (SMP27961); Cardiolipin Biosynthesis CL(18:0/16:0/22:5(7Z,10Z,13Z,16Z,19Z)/22:5(4Z,7Z,10Z,13Z,16Z)) (SMP27962); Cardiolipin Biosynthesis CL(18:0/16:0/22:5(7Z,10Z,13Z,16Z,19Z)/22:5(7Z,10Z,13Z,16Z,19Z)) (SMP27963); Cardiolipin Biosynthesis CL(18:0/16:0/22:6(4Z,7Z,10Z,13Z,16Z,19Z)/16:0) (SMP27964); Cardiolipin Biosynthesis CL(18:0/16:0/22:6(4Z,7Z,10Z,13Z,16Z,19Z)/18:0) (SMP27965); Cardiolipin Biosynthesis CL(18:0/16:0/22:6(4Z,7Z,10Z,13Z,16Z,19Z)/22:6(4Z,7Z,10Z,13Z,16Z,19Z)) (SMP27966); Cardiolipin Biosynthesis CL(18:0/16:1(9Z)/16:1(9Z)/16:0) (SMP27967); Cardiolipin Biosynthesis CL(18:0/16:1(9Z)/16:1(9Z)/16:1(9Z)) (SMP27968); Cardiolipin Biosynthesis CL(18:0/16:1(9Z)/16:1(9Z)/18:0) (SMP27969); Cardiolipin Biosynthesis CL(18:0/16:1(9Z)/16:1(9Z)/18:1(11Z)) (SMP27970); Cardiolipin Biosynthesis CL(18:0/16:1(9Z)/16:1(9Z)/18:1(9Z)) (SMP27971); Cardiolipin Biosynthesis CL(18:0/16:1(9Z)/16:1(9Z)/18:2(9Z,12Z)) (SMP27972); Cardiolipin Biosynthesis CL(18:0/16:1(9Z)/16:1(9Z)/20:4(5Z,8Z,11Z,14Z)) (SMP27973); Cardiolipin Biosynthesis CL(18:0/16:1(9Z)/16:1(9Z)/22:5(4Z,7Z,10Z,13Z,16Z)) (SMP27974); Cardiolipin Biosynthesis CL(18:0/16:1(9Z)/16:1(9Z)/22:5(7Z,10Z,13Z,16Z,19Z)) (SMP27975); Cardiolipin Biosynthesis CL(18:0/16:1(9Z)/16:1(9Z)/22:6(4Z,7Z,10Z,13Z,16Z,19Z)) (SMP27976); Cardiolipin Biosynthesis CL(18:0/16:1(9Z)/18:0/16:1(9Z)) (SMP27977); Cardiolipin Biosynthesis CL(18:0/16:1(9Z)/18:0/18:1(11Z)) (SMP27978); Cardiolipin Biosynthesis CL(18:0/16:1(9Z)/18:0/18:1(9Z)) (SMP27979); Cardiolipin Biosynthesis CL(18:0/16:1(9Z)/18:0/18:2(9Z,12Z)) (SMP27980); Cardiolipin Biosynthesis CL(18:0/16:1(9Z)/18:0/20:4(5Z,8Z,11Z,14Z)) (SMP27981); Cardiolipin Biosynthesis CL(18:0/16:1(9Z)/18:0/22:5(4Z,7Z,10Z,13Z,16Z)) (SMP27982); Cardiolipin Biosynthesis CL(18:0/16:1(9Z)/18:0/22:5(7Z,10Z,13Z,16Z,19Z)) (SMP27983); Cardiolipin Biosynthesis CL(18:0/16:1(9Z)/18:0/22:6(4Z,7Z,10Z,13Z,16Z,19Z)) (SMP27984); Cardiolipin Biosynthesis CL(18:0/16:1(9Z)/18:1(11Z)/16:1(9Z)) (SMP27985); Cardiolipin Biosynthesis CL(18:0/16:1(9Z)/18:1(11Z)/18:0) (SMP27986); Cardiolipin Biosynthesis CL(18:0/16:1(9Z)/18:1(11Z)/18:1(11Z)) (SMP27987); Cardiolipin Biosynthesis CL(18:0/16:1(9Z)/18:1(11Z)/18:1(9Z)) (SMP27988); Cardiolipin Biosynthesis CL(18:0/16:1(9Z)/18:1(9Z)/16:1(9Z)) (SMP27989); Cardiolipin Biosynthesis CL(18:0/16:1(9Z)/18:1(9Z)/18:0) (SMP27990); Cardiolipin Biosynthesis CL(18:0/16:1(9Z)/18:1(9Z)/18:1(11Z)) (SMP27991); Cardiolipin Biosynthesis CL(18:0/16:1(9Z)/18:1(9Z)/18:1(9Z)) (SMP27992); Cardiolipin Biosynthesis CL(18:0/16:1(9Z)/18:2(9Z,12Z)/16:1(9Z)) (SMP27993); Cardiolipin Biosynthesis CL(18:0/16:1(9Z)/18:2(9Z,12Z)/18:0) (SMP27994); Cardiolipin Biosynthesis CL(18:0/16:1(9Z)/18:2(9Z,12Z)/18:2(9Z,12Z)) (SMP27995); Cardiolipin Biosynthesis CL(18:0/16:1(9Z)/20:4(5Z,8Z,11Z,14Z)/16:1(9Z)) (SMP27996); Cardiolipin Biosynthesis CL(18:0/16:1(9Z)/20:4(5Z,8Z,11Z,14Z)/18:0) (SMP27997); Cardiolipin Biosynthesis CL(18:0/16:1(9Z)/20:4(5Z,8Z,11Z,14Z)/20:4(5Z,8Z,11Z,14Z)) (SMP27998); Cardiolipin Biosynthesis CL(18:0/16:1(9Z)/22:5(4Z,7Z,10Z,13Z,16Z)/16:1(9Z)) (SMP27999); Cardiolipin Biosynthesis CL(18:0/16:1(9Z)/22:5(4Z,7Z,10Z,13Z,16Z)/18:0) (SMP28000); Cardiolipin Biosynthesis CL(18:0/16:1(9Z)/22:5(4Z,7Z,10Z,13Z,16Z)/22:5(4Z,7Z,10Z,13Z,16Z)) (SMP28001); Cardiolipin Biosynthesis CL(18:0/16:1(9Z)/22:5(4Z,7Z,10Z,13Z,16Z)/22:5(7Z,10Z,13Z,16Z,19Z)) (SMP28002); Cardiolipin Biosynthesis CL(18:0/16:1(9Z)/22:5(7Z,10Z,13Z,16Z,19Z)/16:1(9Z)) (SMP28003); Cardiolipin Biosynthesis CL(18:0/16:1(9Z)/22:5(7Z,10Z,13Z,16Z,19Z)/18:0) (SMP28004); Cardiolipin Biosynthesis CL(18:0/16:1(9Z)/22:5(7Z,10Z,13Z,16Z,19Z)/22:5(4Z,7Z,10Z,13Z,16Z)) (SMP28005); Cardiolipin Biosynthesis CL(18:0/16:1(9Z)/22:5(7Z,10Z,13Z,16Z,19Z)/22:5(7Z,10Z,13Z,16Z,19Z)) (SMP28006); Cardiolipin Biosynthesis CL(18:0/16:1(9Z)/22:6(4Z,7Z,10Z,13Z,16Z,19Z)/16:1(9Z)) (SMP28007); Cardiolipin Biosynthesis CL(18:0/16:1(9Z)/22:6(4Z,7Z,10Z,13Z,16Z,19Z)/18:0) (SMP28008); Cardiolipin Biosynthesis CL(18:0/16:1(9Z)/22:6(4Z,7Z,10Z,13Z,16Z,19Z)/22:6(4Z,7Z,10Z,13Z,16Z,19Z)) (SMP28009); Cardiolipin Biosynthesis CL(18:0/18:0/16:1(9Z)/16:0) (SMP28010); Cardiolipin Biosynthesis CL(18:0/18:0/16:1(9Z)/16:1(9Z)) (SMP28011); Cardiolipin Biosynthesis CL(18:0/18:0/16:1(9Z)/18:0) (SMP28012); Cardiolipin Biosynthesis CL(18:0/18:0/16:1(9Z)/18:1(11Z)) (SMP28013); Cardiolipin Biosynthesis CL(18:0/18:0/16:1(9Z)/18:1(9Z)) (SMP28014); Cardiolipin Biosynthesis CL(18:0/18:0/16:1(9Z)/18:2(9Z,12Z)) (SMP28015); Cardiolipin Biosynthesis CL(18:0/18:0/16:1(9Z)/20:4(5Z,8Z,11Z,14Z)) (SMP28016); Cardiolipin Biosynthesis CL(18:0/18:0/16:1(9Z)/22:5(4Z,7Z,10Z,13Z,16Z)) (SMP28017); Cardiolipin Biosynthesis CL(18:0/18:0/16:1(9Z)/22:5(7Z,10Z,13Z,16Z,19Z)) (SMP28018); Cardiolipin Biosynthesis CL(18:0/18:0/16:1(9Z)/22:6(4Z,7Z,10Z,13Z,16Z,19Z)) (SMP28019); Cardiolipin Biosynthesis CL(18:0/18:0/18:0/16:1(9Z)) (SMP28020); Cardiolipin Biosynthesis CL(18:0/18:0/18:0/18:0) (SMP28021); Cardiolipin Biosynthesis CL(18:0/18:0/18:0/18:1(11Z)) (SMP28022); Cardiolipin Biosynthesis CL(18:0/18:0/18:0/18:1(9Z)) (SMP28023); Cardiolipin Biosynthesis CL(18:0/18:0/18:0/18:2(9Z,12Z)) (SMP28024); Cardiolipin Biosynthesis CL(18:0/18:0/18:0/20:4(5Z,8Z,11Z,14Z)) (SMP28025); Cardiolipin Biosynthesis CL(18:0/18:0/18:0/22:5(4Z,7Z,10Z,13Z,16Z)) (SMP28026); Cardiolipin Biosynthesis CL(18:0/18:0/18:0/22:5(7Z,10Z,13Z,16Z,19Z)) (SMP28027); Cardiolipin Biosynthesis CL(18:0/18:0/18:0/22:6(4Z,7Z,10Z,13Z,16Z,19Z)) (SMP28028); Cardiolipin Biosynthesis CL(18:0/18:0/18:1(11Z)/16:0) (SMP28029); Cardiolipin Biosynthesis CL(18:0/18:0/18:1(11Z)/16:1(9Z)) (SMP28030); Cardiolipin Biosynthesis CL(18:0/18:0/18:1(11Z)/18:0) (SMP28031); Cardiolipin Biosynthesis CL(18:0/18:0/18:1(11Z)/18:1(11Z)) (SMP28032); Cardiolipin Biosynthesis CL(18:0/18:0/18:1(11Z)/18:1(9Z)) (SMP28033); Cardiolipin Biosynthesis CL(18:0/18:0/18:1(11Z)/18:2(9Z,12Z)) (SMP28034); Cardiolipin Biosynthesis CL(18:0/18:0/18:1(11Z)/20:4(5Z,8Z,11Z,14Z)) (SMP28035); Cardiolipin Biosynthesis CL(18:0/18:0/18:1(11Z)/22:5(4Z,7Z,10Z,13Z,16Z)) (SMP28036); Cardiolipin Biosynthesis CL(18:0/18:0/18:1(11Z)/22:5(7Z,10Z,13Z,16Z,19Z)) (SMP28037); Cardiolipin Biosynthesis CL(18:0/18:0/18:1(11Z)/22:6(4Z,7Z,10Z,13Z,16Z,19Z)) (SMP28038); Cardiolipin Biosynthesis CL(18:0/18:0/18:1(9Z)/16:0) (SMP28039); Cardiolipin Biosynthesis CL(18:0/18:0/18:1(9Z)/16:1(9Z)) (SMP28040); Cardiolipin Biosynthesis CL(18:0/18:0/18:1(9Z)/18:0) (SMP28041); Cardiolipin Biosynthesis CL(18:0/18:0/18:1(9Z)/18:1(11Z)) (SMP28042); Cardiolipin Biosynthesis CL(18:0/18:0/18:1(9Z)/18:1(9Z)) (SMP28043); Cardiolipin Biosynthesis CL(18:0/18:0/18:1(9Z)/18:2(9Z,12Z)) (SMP28044); Cardiolipin Biosynthesis CL(18:0/18:0/18:1(9Z)/20:4(5Z,8Z,11Z,14Z)) (SMP28045); Cardiolipin Biosynthesis CL(18:0/18:0/18:1(9Z)/22:5(4Z,7Z,10Z,13Z,16Z)) (SMP28046); Cardiolipin Biosynthesis CL(18:0/18:0/18:1(9Z)/22:5(7Z,10Z,13Z,16Z,19Z)) (SMP28047); Cardiolipin Biosynthesis CL(18:0/18:0/18:1(9Z)/22:6(4Z,7Z,10Z,13Z,16Z,19Z)) (SMP28048); Cardiolipin Biosynthesis CL(18:0/18:0/18:2(9Z,12Z)/16:0) (SMP28049); Cardiolipin Biosynthesis CL(18:0/18:0/18:2(9Z,12Z)/16:1(9Z)) (SMP28050); Cardiolipin Biosynthesis CL(18:0/18:0/18:2(9Z,12Z)/18:0) (SMP28051); Cardiolipin Biosynthesis CL(18:0/18:0/18:2(9Z,12Z)/18:1(11Z)) (SMP28052); Cardiolipin Biosynthesis CL(18:0/18:0/18:2(9Z,12Z)/18:1(9Z)) (SMP28053); Cardiolipin Biosynthesis CL(18:0/18:0/18:2(9Z,12Z)/18:2(9Z,12Z)) (SMP28054); Cardiolipin Biosynthesis CL(18:0/18:0/18:2(9Z,12Z)/20:4(5Z,8Z,11Z,14Z)) (SMP28055); Cardiolipin Biosynthesis CL(18:0/18:0/18:2(9Z,12Z)/22:5(4Z,7Z,10Z,13Z,16Z)) (SMP28056); Cardiolipin Biosynthesis CL(18:0/18:0/18:2(9Z,12Z)/22:5(7Z,10Z,13Z,16Z,19Z)) (SMP28057); Cardiolipin Biosynthesis CL(18:0/18:0/18:2(9Z,12Z)/22:6(4Z,7Z,10Z,13Z,16Z,19Z)) (SMP28058); Cardiolipin Biosynthesis CL(18:0/18:0/20:4(5Z,8Z,11Z,14Z)/16:0) (SMP28059); Cardiolipin Biosynthesis CL(18:0/18:0/20:4(5Z,8Z,11Z,14Z)/16:1(9Z)) (SMP28060); Cardiolipin Biosynthesis CL(18:0/18:0/20:4(5Z,8Z,11Z,14Z)/18:0) (SMP28061); Cardiolipin Biosynthesis CL(18:0/18:0/20:4(5Z,8Z,11Z,14Z)/18:1(11Z)) (SMP28062); Cardiolipin Biosynthesis CL(18:0/18:0/20:4(5Z,8Z,11Z,14Z)/18:1(9Z)) (SMP28063); Cardiolipin Biosynthesis CL(18:0/18:0/20:4(5Z,8Z,11Z,14Z)/18:2(9Z,12Z)) (SMP28064); Cardiolipin Biosynthesis CL(18:0/18:0/20:4(5Z,8Z,11Z,14Z)/20:4(5Z,8Z,11Z,14Z)) (SMP28065); Cardiolipin Biosynthesis CL(18:0/18:0/20:4(5Z,8Z,11Z,14Z)/22:5(4Z,7Z,10Z,13Z,16Z)) (SMP28066); Cardiolipin Biosynthesis CL(18:0/18:0/20:4(5Z,8Z,11Z,14Z)/22:5(7Z,10Z,13Z,16Z,19Z)) (SMP28067); Cardiolipin Biosynthesis CL(18:0/18:0/20:4(5Z,8Z,11Z,14Z)/22:6(4Z,7Z,10Z,13Z,16Z,19Z)) (SMP28068); Cardiolipin Biosynthesis CL(18:0/18:0/22:5(4Z,7Z,10Z,13Z,16Z)/16:0) (SMP28069); Cardiolipin Biosynthesis CL(18:0/18:0/22:5(4Z,7Z,10Z,13Z,16Z)/16:1(9Z)) (SMP28070); Cardiolipin Biosynthesis CL(18:0/18:0/22:5(4Z,7Z,10Z,13Z,16Z)/18:0) (SMP28071); Cardiolipin Biosynthesis CL(18:0/18:0/22:5(4Z,7Z,10Z,13Z,16Z)/18:1(11Z)) (SMP28072); Cardiolipin Biosynthesis CL(18:0/18:0/22:5(4Z,7Z,10Z,13Z,16Z)/18:1(9Z)) (SMP28073); Cardiolipin Biosynthesis CL(18:0/18:0/22:5(4Z,7Z,10Z,13Z,16Z)/18:2(9Z,12Z)) (SMP28074); Cardiolipin Biosynthesis CL(18:0/18:0/22:5(4Z,7Z,10Z,13Z,16Z)/20:4(5Z,8Z,11Z,14Z)) (SMP28075); Cardiolipin Biosynthesis CL(18:0/18:0/22:5(4Z,7Z,10Z,13Z,16Z)/22:5(4Z,7Z,10Z,13Z,16Z)) (SMP28076); Cardiolipin Biosynthesis CL(18:0/18:0/22:5(4Z,7Z,10Z,13Z,16Z)/22:5(7Z,10Z,13Z,16Z,19Z)) (SMP28077); Cardiolipin Biosynthesis CL(18:0/18:0/22:5(4Z,7Z,10Z,13Z,16Z)/22:6(4Z,7Z,10Z,13Z,16Z,19Z)) (SMP28078); Cardiolipin Biosynthesis CL(18:0/18:0/22:5(7Z,10Z,13Z,16Z,19Z)/16:0) (SMP28079); Cardiolipin Biosynthesis CL(18:0/18:0/22:5(7Z,10Z,13Z,16Z,19Z)/16:1(9Z)) (SMP28080); Cardiolipin Biosynthesis CL(18:0/18:0/22:5(7Z,10Z,13Z,16Z,19Z)/18:0) (SMP28081); Cardiolipin Biosynthesis CL(18:0/18:0/22:5(7Z,10Z,13Z,16Z,19Z)/18:1(11Z)) (SMP28082); Cardiolipin Biosynthesis CL(18:0/18:0/22:5(7Z,10Z,13Z,16Z,19Z)/18:1(9Z)) (SMP28083); Cardiolipin Biosynthesis CL(18:0/18:0/22:5(7Z,10Z,13Z,16Z,19Z)/18:2(9Z,12Z)) (SMP28084); Cardiolipin Biosynthesis CL(18:0/18:0/22:5(7Z,10Z,13Z,16Z,19Z)/20:4(5Z,8Z,11Z,14Z)) (SMP28085); Cardiolipin Biosynthesis CL(18:0/18:0/22:5(7Z,10Z,13Z,16Z,19Z)/22:5(4Z,7Z,10Z,13Z,16Z)) (SMP28086); Cardiolipin Biosynthesis CL(18:0/18:0/22:5(7Z,10Z,13Z,16Z,19Z)/22:5(7Z,10Z,13Z,16Z,19Z)) (SMP28087); Cardiolipin Biosynthesis CL(18:0/18:0/22:5(7Z,10Z,13Z,16Z,19Z)/22:6(4Z,7Z,10Z,13Z,16Z,19Z)) (SMP28088); Cardiolipin Biosynthesis CL(18:0/18:0/22:6(4Z,7Z,10Z,13Z,16Z,19Z)/16:0) (SMP28089); Cardiolipin Biosynthesis CL(18:0/18:0/22:6(4Z,7Z,10Z,13Z,16Z,19Z)/16:1(9Z)) (SMP28090); Cardiolipin Biosynthesis CL(18:0/18:0/22:6(4Z,7Z,10Z,13Z,16Z,19Z)/18:0) (SMP28091); Cardiolipin Biosynthesis CL(18:0/18:0/22:6(4Z,7Z,10Z,13Z,16Z,19Z)/18:1(11Z)) (SMP28092); Cardiolipin Biosynthesis CL(18:0/18:0/22:6(4Z,7Z,10Z,13Z,16Z,19Z)/18:1(9Z)) (SMP28093); Cardiolipin Biosynthesis CL(18:0/18:0/22:6(4Z,7Z,10Z,13Z,16Z,19Z)/18:2(9Z,12Z)) (SMP28094); Cardiolipin Biosynthesis CL(18:0/18:0/22:6(4Z,7Z,10Z,13Z,16Z,19Z)/20:4(5Z,8Z,11Z,14Z)) (SMP28095); Cardiolipin Biosynthesis CL(18:0/18:0/22:6(4Z,7Z,10Z,13Z,16Z,19Z)/22:5(4Z,7Z,10Z,13Z,16Z)) (SMP28096); Cardiolipin Biosynthesis CL(18:0/18:0/22:6(4Z,7Z,10Z,13Z,16Z,19Z)/22:5(7Z,10Z,13Z,16Z,19Z)) (SMP28097); Cardiolipin Biosynthesis CL(18:0/18:0/22:6(4Z,7Z,10Z,13Z,16Z,19Z)/22:6(4Z,7Z,10Z,13Z,16Z,19Z)) (SMP28098); Cardiolipin Biosynthesis CL(18:0/18:1(11Z)/16:1(9Z)/16:1(9Z)) (SMP28099); Cardiolipin Biosynthesis CL(18:0/18:1(11Z)/16:1(9Z)/18:0) (SMP28100); Cardiolipin Biosynthesis CL(18:0/18:1(11Z)/16:1(9Z)/18:1(11Z)) (SMP28101); Cardiolipin Biosynthesis CL(18:0/18:1(11Z)/16:1(9Z)/18:1(9Z)) (SMP28102); Cardiolipin Biosynthesis CL(18:0/18:1(11Z)/18:0/18:1(11Z)) (SMP28103); Cardiolipin Biosynthesis CL(18:0/18:1(11Z)/18:0/18:1(9Z)) (SMP28104); Cardiolipin Biosynthesis CL(18:0/18:1(11Z)/18:0/18:2(9Z,12Z)) (SMP28105); Cardiolipin Biosynthesis CL(18:0/18:1(11Z)/18:0/20:4(5Z,8Z,11Z,14Z)) (SMP28106); Cardiolipin Biosynthesis CL(18:0/18:1(11Z)/18:0/22:5(4Z,7Z,10Z,13Z,16Z)) (SMP28107); Cardiolipin Biosynthesis CL(18:0/18:1(11Z)/18:0/22:5(7Z,10Z,13Z,16Z,19Z)) (SMP28108); Cardiolipin Biosynthesis CL(18:0/18:1(11Z)/18:0/22:6(4Z,7Z,10Z,13Z,16Z,19Z)) (SMP28109); Cardiolipin Biosynthesis CL(18:0/18:1(11Z)/18:1(11Z)/16:0) (SMP28110); Cardiolipin Biosynthesis CL(18:0/18:1(11Z)/18:1(11Z)/16:1(9Z)) (SMP28111); Cardiolipin Biosynthesis CL(18:0/18:1(11Z)/18:1(11Z)/18:0) (SMP28112); Cardiolipin Biosynthesis CL(18:0/18:1(11Z)/18:1(11Z)/18:1(11Z)) (SMP28113); Cardiolipin Biosynthesis CL(18:0/18:1(11Z)/18:1(11Z)/18:1(9Z)) (SMP28114); Cardiolipin Biosynthesis CL(18:0/18:1(11Z)/18:1(11Z)/18:2(9Z,12Z)) (SMP28115); Cardiolipin Biosynthesis CL(18:0/18:1(11Z)/18:1(11Z)/20:4(5Z,8Z,11Z,14Z)) (SMP28116); Cardiolipin Biosynthesis CL(18:0/18:1(11Z)/18:1(11Z)/22:5(4Z,7Z,10Z,13Z,16Z)) (SMP28117); Cardiolipin Biosynthesis CL(18:0/18:1(11Z)/18:1(11Z)/22:5(7Z,10Z,13Z,16Z,19Z)) (SMP28118); Cardiolipin Biosynthesis CL(18:0/18:1(11Z)/18:1(11Z)/22:6(4Z,7Z,10Z,13Z,16Z,19Z)) (SMP28119); Cardiolipin Biosynthesis CL(18:0/18:1(11Z)/18:1(9Z)/16:0) (SMP28120); Cardiolipin Biosynthesis CL(18:0/18:1(11Z)/18:1(9Z)/16:1(9Z)) (SMP28121); Cardiolipin Biosynthesis CL(18:0/18:1(11Z)/18:1(9Z)/18:0) (SMP28122); Cardiolipin Biosynthesis CL(18:0/18:1(11Z)/18:1(9Z)/18:1(11Z)) (SMP28123); Cardiolipin Biosynthesis CL(18:0/18:1(11Z)/18:1(9Z)/18:1(9Z)) (SMP28124); Cardiolipin Biosynthesis CL(18:0/18:1(11Z)/18:1(9Z)/18:2(9Z,12Z)) (SMP28125); Cardiolipin Biosynthesis CL(18:0/18:1(11Z)/18:1(9Z)/20:4(5Z,8Z,11Z,14Z)) (SMP28126); Cardiolipin Biosynthesis CL(18:0/18:1(11Z)/18:1(9Z)/22:5(4Z,7Z,10Z,13Z,16Z)) (SMP28127); Cardiolipin Biosynthesis CL(18:0/18:1(11Z)/18:1(9Z)/22:5(7Z,10Z,13Z,16Z,19Z)) (SMP28128); Cardiolipin Biosynthesis CL(18:0/18:1(11Z)/18:1(9Z)/22:6(4Z,7Z,10Z,13Z,16Z,19Z)) (SMP28129); Cardiolipin Biosynthesis CL(18:0/18:1(11Z)/18:2(9Z,12Z)/18:0) (SMP28130); Cardiolipin Biosynthesis CL(18:0/18:1(11Z)/18:2(9Z,12Z)/18:1(11Z)) (SMP28131); Cardiolipin Biosynthesis CL(18:0/18:1(11Z)/18:2(9Z,12Z)/18:1(9Z)) (SMP28132); Cardiolipin Biosynthesis CL(18:0/18:1(11Z)/18:2(9Z,12Z)/18:2(9Z,12Z)) (SMP28133); Cardiolipin Biosynthesis CL(18:0/18:1(11Z)/20:4(5Z,8Z,11Z,14Z)/18:0) (SMP28134); Cardiolipin Biosynthesis CL(18:0/18:1(11Z)/20:4(5Z,8Z,11Z,14Z)/18:1(11Z)) (SMP28135); Cardiolipin Biosynthesis CL(18:0/18:1(11Z)/20:4(5Z,8Z,11Z,14Z)/18:1(9Z)) (SMP28136); Cardiolipin Biosynthesis CL(18:0/18:1(11Z)/20:4(5Z,8Z,11Z,14Z)/20:4(5Z,8Z,11Z,14Z)) (SMP28137); Cardiolipin Biosynthesis CL(18:0/18:1(11Z)/22:5(4Z,7Z,10Z,13Z,16Z)/18:0) (SMP28138); Cardiolipin Biosynthesis CL(18:0/18:1(11Z)/22:5(4Z,7Z,10Z,13Z,16Z)/18:1(11Z)) (SMP28139); Cardiolipin Biosynthesis CL(18:0/18:1(11Z)/22:5(4Z,7Z,10Z,13Z,16Z)/18:1(9Z)) (SMP28140); Cardiolipin Biosynthesis CL(18:0/18:1(11Z)/22:5(4Z,7Z,10Z,13Z,16Z)/22:5(4Z,7Z,10Z,13Z,16Z)) (SMP28141); Cardiolipin Biosynthesis CL(18:0/18:1(11Z)/22:5(4Z,7Z,10Z,13Z,16Z)/22:5(7Z,10Z,13Z,16Z,19Z)) (SMP28142); Cardiolipin Biosynthesis CL(18:0/18:1(11Z)/22:5(7Z,10Z,13Z,16Z,19Z)/18:0) (SMP28143); Cardiolipin Biosynthesis CL(18:0/18:1(11Z)/22:5(7Z,10Z,13Z,16Z,19Z)/18:1(11Z)) (SMP28144); Cardiolipin Biosynthesis CL(18:0/18:1(11Z)/22:5(7Z,10Z,13Z,16Z,19Z)/18:1(9Z)) (SMP28145); Cardiolipin Biosynthesis CL(18:0/18:1(11Z)/22:5(7Z,10Z,13Z,16Z,19Z)/22:5(4Z,7Z,10Z,13Z,16Z)) (SMP28146); Cardiolipin Biosynthesis CL(18:0/18:1(11Z)/22:5(7Z,10Z,13Z,16Z,19Z)/22:5(7Z,10Z,13Z,16Z,19Z)) (SMP28147); Cardiolipin Biosynthesis CL(18:0/18:1(11Z)/22:6(4Z,7Z,10Z,13Z,16Z,19Z)/18:0) (SMP28148); Cardiolipin Biosynthesis CL(18:0/18:1(11Z)/22:6(4Z,7Z,10Z,13Z,16Z,19Z)/18:1(11Z)) (SMP28149); Cardiolipin Biosynthesis CL(18:0/18:1(11Z)/22:6(4Z,7Z,10Z,13Z,16Z,19Z)/18:1(9Z)) (SMP28150); Cardiolipin Biosynthesis CL(18:0/18:1(11Z)/22:6(4Z,7Z,10Z,13Z,16Z,19Z)/22:6(4Z,7Z,10Z,13Z,16Z,19Z)) (SMP28151); Cardiolipin Biosynthesis CL(18:0/18:1(9Z)/16:1(9Z)/16:1(9Z)) (SMP28152); Cardiolipin Biosynthesis CL(18:0/18:1(9Z)/16:1(9Z)/18:0) (SMP28153); Cardiolipin Biosynthesis CL(18:0/18:1(9Z)/16:1(9Z)/18:1(11Z)) (SMP28154); Cardiolipin Biosynthesis CL(18:0/18:1(9Z)/16:1(9Z)/18:1(9Z)) (SMP28155); Cardiolipin Biosynthesis CL(18:0/18:1(9Z)/18:0/18:1(9Z)) (SMP28156); Cardiolipin Biosynthesis CL(18:0/18:1(9Z)/18:0/18:2(9Z,12Z)) (SMP28157); Cardiolipin Biosynthesis CL(18:0/18:1(9Z)/18:0/20:4(5Z,8Z,11Z,14Z)) (SMP28158); Cardiolipin Biosynthesis CL(18:0/18:1(9Z)/18:0/22:5(4Z,7Z,10Z,13Z,16Z)) (SMP28159); Cardiolipin Biosynthesis CL(18:0/18:1(9Z)/18:0/22:5(7Z,10Z,13Z,16Z,19Z)) (SMP28160); Cardiolipin Biosynthesis CL(18:0/18:1(9Z)/18:0/22:6(4Z,7Z,10Z,13Z,16Z,19Z)) (SMP28161); Cardiolipin Biosynthesis CL(18:0/18:1(9Z)/18:1(11Z)/16:0) (SMP28162); Cardiolipin Biosynthesis CL(18:0/18:1(9Z)/18:1(11Z)/16:1(9Z)) (SMP28163); Cardiolipin Biosynthesis CL(18:0/18:1(9Z)/18:1(11Z)/18:0) (SMP28164); Cardiolipin Biosynthesis CL(18:0/18:1(9Z)/18:1(11Z)/18:1(11Z)) (SMP28165); Cardiolipin Biosynthesis CL(18:0/18:1(9Z)/18:1(11Z)/18:1(9Z)) (SMP28166); Cardiolipin Biosynthesis CL(18:0/18:1(9Z)/18:1(11Z)/18:2(9Z,12Z)) (SMP28167); Cardiolipin Biosynthesis CL(18:0/18:1(9Z)/18:1(11Z)/20:4(5Z,8Z,11Z,14Z)) (SMP28168); Cardiolipin Biosynthesis CL(18:0/18:1(9Z)/18:1(11Z)/22:5(4Z,7Z,10Z,13Z,16Z)) (SMP28169); Cardiolipin Biosynthesis CL(18:0/18:1(9Z)/18:1(11Z)/22:5(7Z,10Z,13Z,16Z,19Z)) (SMP28170); Cardiolipin Biosynthesis CL(18:0/18:1(9Z)/18:1(11Z)/22:6(4Z,7Z,10Z,13Z,16Z,19Z)) (SMP28171); Cardiolipin Biosynthesis CL(18:0/18:1(9Z)/18:1(9Z)/16:0) (SMP28172); Cardiolipin Biosynthesis CL(18:0/18:1(9Z)/18:1(9Z)/16:1(9Z)) (SMP28173); Cardiolipin Biosynthesis CL(18:0/18:1(9Z)/18:1(9Z)/18:0) (SMP28174); Cardiolipin Biosynthesis CL(18:0/18:1(9Z)/18:1(9Z)/18:1(11Z)) (SMP28175); Cardiolipin Biosynthesis CL(18:0/18:1(9Z)/18:1(9Z)/18:1(9Z)) (SMP28176); Cardiolipin Biosynthesis CL(18:0/18:1(9Z)/18:1(9Z)/18:2(9Z,12Z)) (SMP28177); Cardiolipin Biosynthesis CL(18:0/18:1(9Z)/18:1(9Z)/20:4(5Z,8Z,11Z,14Z)) (SMP28178); Cardiolipin Biosynthesis CL(18:0/18:1(9Z)/18:1(9Z)/22:5(4Z,7Z,10Z,13Z,16Z)) (SMP28179); Cardiolipin Biosynthesis CL(18:0/18:1(9Z)/18:1(9Z)/22:5(7Z,10Z,13Z,16Z,19Z)) (SMP28180); Cardiolipin Biosynthesis CL(18:0/18:1(9Z)/18:1(9Z)/22:6(4Z,7Z,10Z,13Z,16Z,19Z)) (SMP28181); Cardiolipin Biosynthesis CL(18:0/18:1(9Z)/18:2(9Z,12Z)/18:0) (SMP28182); Cardiolipin Biosynthesis CL(18:0/18:1(9Z)/18:2(9Z,12Z)/18:1(11Z)) (SMP28183); Cardiolipin Biosynthesis CL(18:0/18:1(9Z)/18:2(9Z,12Z)/18:1(9Z)) (SMP28184); Cardiolipin Biosynthesis CL(18:0/18:1(9Z)/18:2(9Z,12Z)/18:2(9Z,12Z)) (SMP28185); Cardiolipin Biosynthesis CL(18:0/18:1(9Z)/20:4(5Z,8Z,11Z,14Z)/18:0) (SMP28186); Cardiolipin Biosynthesis CL(18:0/18:1(9Z)/20:4(5Z,8Z,11Z,14Z)/18:1(11Z)) (SMP28187); Cardiolipin Biosynthesis CL(18:0/18:1(9Z)/20:4(5Z,8Z,11Z,14Z)/18:1(9Z)) (SMP28188); Cardiolipin Biosynthesis CL(18:0/18:1(9Z)/20:4(5Z,8Z,11Z,14Z)/20:4(5Z,8Z,11Z,14Z)) (SMP28189); Cardiolipin Biosynthesis CL(18:0/18:1(9Z)/22:5(4Z,7Z,10Z,13Z,16Z)/18:0) (SMP28190); Cardiolipin Biosynthesis CL(18:0/18:1(9Z)/22:5(4Z,7Z,10Z,13Z,16Z)/18:1(11Z)) (SMP28191); Cardiolipin Biosynthesis CL(18:0/18:1(9Z)/22:5(4Z,7Z,10Z,13Z,16Z)/18:1(9Z)) (SMP28192)

Protein: Glycerol-3-phosphate acyltransferase 1, mitochondrial (gene GPAM, UniProt Q9HCL2, HMDBP00838, locus 10q25.2); also called GPAT-1 (part 5 of 163)